Steroid biosynthesis in an organism or community that the file does not name
Subsystem of BF_LR (itsamit/BovineGut), a genome-scale metabolic model of an organism or community that the file does not name. It holds 4 reactions and 2 genes.
The model file names no subsystems; reactions are grouped by the subsystem or pathway that their identifiers have in BiGG, VMH, KEGG or MetaCyc, so a group may be only a fragment of its pathway.

reaction | equation | compartment | EC | gene rule | PMID
rxn07312_c0bf: rxn07312 | S-Adenosyl-L-methionine + Cycloartenol <=> S-Adenosyl-homocysteine + 24-Methylenecycloartanol + H+ | c0bf | 2.1.1.41 | fig|6666666.1032887.peg.3037 | -
rxn03063_c0bf: S-Adenosyl-L-methionine:zymosterol C-methyltransferase | Zymosterol + S-Adenosyl-L-methionine <=> Fecosterol + S-Adenosyl-homocysteine + H+ | c0bf | 2.1.1.41 | fig|6666666.1032887.peg.3037 | -
rxn07312_c0lr: rxn07312 | S-Adenosyl-L-methionine + Cycloartenol <=> S-Adenosyl-homocysteine + 24-Methylenecycloartanol + H+ | c0lr | 2.1.1.41 | fig|6666666.1104740.peg.1173 | -
rxn03063_c0lr: S-Adenosyl-L-methionine:zymosterol C-methyltransferase | Zymosterol + S-Adenosyl-L-methionine <=> Fecosterol + S-Adenosyl-homocysteine + H+ | c0lr | 2.1.1.41 | fig|6666666.1104740.peg.1173 | -

Genes: fig|6666666.1032887.peg.3037, fig|6666666.1104740.peg.1173